Cysteine and methionine metabolism in an organism or community that the file does not name
Subsystem of N_pharaonis (ankueken/network_reduction_by_balanced_complexes), a genome-scale metabolic model of an organism or community that the file does not name. It holds 12 reactions.
The model file names no subsystems; reactions are grouped by the subsystem or pathway that their identifiers have in BiGG, VMH, KEGG or MetaCyc, so a group may be only a fragment of its pathway.

1. L-Cysteine L-homocysteine-lyase (deaminating) (R00782)
   H2O + L-Cysteine -> NH3 + Pyruvate + H2S + 2 H+  (intracellular)

2. O-Acetyl-L-homoserine acetate-lyase (adding methanethiol) (R01287)
   O-Acetyl-L-homoserine + H2S -> Acetate + Homocysteine  (intracellular)

3. 5-Methyltetrahydropteroyltri-L-glutamate:L-homocysteine (R04405)
   5-Methyltetrahydropteroyltri-L-glutamate + Homocysteine -> Tetrahydropteroyltri-L-glutamate + L-Methionine  (intracellular)

4. ATP:L-methione S-adenosyltransferase (R00177)
   H2O + ATP + L-Methionine -> PPi + S-Adenosyl-L-methionine + Phosphate + H+  (intracellular)

5. S-Adenosyl-L-homocysteine hydrolase (R00192_b)
   Adenosine + Homocysteine -> H2O + S-Adenosyl-homocysteine  (intracellular)

6. S-Adenosyl-L-homocysteine hydrolase (R00192_f)
   H2O + S-Adenosyl-homocysteine -> Adenosine + Homocysteine  (intracellular)

7. O3-Acetyl-L-serine acetate-lyase (adding hydrogen sulfide) (R00897)
   O-Acetyl-L-serine + H2S + H+ -> Acetate + L-Cysteine  (intracellular)

8. O-Acetyl-L-homoserine succinate-lyase (adding cysteine) (R03217)
   O-Acetyl-L-homoserine + L-Cysteine -> (2R)-2-azaniumyl-4-{[(2R)-2-azaniumyl-2-carboxylatoethyl]sulfanyl}butanoate + Acetate + H+  (intracellular)

9. Beta-cystathionase (R01286)
   H2O + (2R)-2-azaniumyl-4-{[(2R)-2-azaniumyl-2-carboxylatoethyl]sulfanyl}butanoate -> NH3 + Pyruvate + H+ + Homocysteine  (intracellular)

10. serine O-acetyltransferase (R00586_f)
   Acetyl-CoA + L-Serine -> CoA + O-Acetyl-L-serine  (intracellular)

11. serine O-acetyltransferase (R00586_b)
   CoA + O-Acetyl-L-serine -> Acetyl-CoA + L-Serine  (intracellular)

12. Acetyl-CoA:L-homoserine O-acetyltransferase (R01776)
   Acetyl-CoA + L-Homoserine -> CoA + O-Acetyl-L-homoserine  (intracellular)